2-methyl-branched fatty acid beta-oxidation in an organism or community that the file does not name
Subsystem of bin1 (pavan-kumar-s/community_modelling), a genome-scale metabolic model of an organism or community that the file does not name. It holds 70 reactions and 15 genes.

1. Succinyl-CoA:acetyl-CoA C-acyltransferase (rxn00598_c0), EC 2.3.1.16
   CoA + 3-Oxoadipyl-CoA -> Acetyl-CoA + Succinyl-CoA  (cytosol)
   Genes: NODE_1_27610_28917 or NODE_1_1419717_1420889 or NODE_1_826870_828063 or NODE_1_1290688_1289486 or NODE_2_265083_263920 or NODE_32_81597_80437 or NODE_43_6507_7667

2. acetyl-CoA:propanoyl-CoA 2-C-acetyltransferase (rxn00676_c0), EC 2.3.1.16
   Acetyl-CoA + Propionyl-CoA <-> CoA + 2-Methylacetoacetyl-CoA  (cytosol)
   Genes: NODE_1_27610_28917 or NODE_1_1419717_1420889 or NODE_1_826870_828063 or NODE_1_1290688_1289486 or NODE_2_265083_263920 or NODE_32_81597_80437 or NODE_43_6507_7667

3. (2S,3S)-3-hydroxy-2-methylbutanoyl-CoA:NAD+ oxidoreductase (rxn02933_c0), EC 1.1.1.178
   NAD + 2-methyl-3-hydroxy-butyryl-CoA <-> H+ + NADH + 2-Methylacetoacetyl-CoA  (cytosol)

4. 3-hydroxy-2-methylbutyryl-CoA-dehydrogenase (rxn13419_c0), EC 1.1.1.178
   NAD + 3-Hydroxy-2-methyl-butyryl-CoA <-> 2 H+ + NADH + 2-Methylacetoacetyl-CoA  (cytosol)

5. butanoyl-CoA:acetyl-CoA C-butanoyltransferase (rxn00874_c0), EC 2.3.1.16, 2.3.1.9
   Acetyl-CoA + Butyryl-CoA <-> CoA + 3-Oxohexanoyl-CoA  (cytosol)
   Genes: NODE_1_27610_28917 or NODE_1_1419717_1420889 or NODE_1_826870_828063 or NODE_1_1290688_1289486 or NODE_2_265083_263920 or NODE_32_81597_80437 or NODE_43_6507_7667

6. (S)-Hydroxyhexanoyl-CoA:NAD+ oxidoreductase (rxn03249_c0), EC 1.1.1.35
   NAD + (S)-Hydroxyhexanoyl-CoA <-> H+ + NADH + 3-Oxohexanoyl-CoA  (cytosol)
   Genes: (NODE_1_28920_31061 or NODE_32_83796_81610 or NODE_43_4308_6494) and NODE_1_825034_826449

7. Octanoyl-CoA:acetyl-CoA C-acyltransferase (rxn02680_c0), EC 2.3.1.16
   Acetyl-CoA + Octanoyl-CoA <-> CoA + 3-Oxodecanoyl-CoA  (cytosol)
   Genes: NODE_1_27610_28917 or NODE_1_1419717_1420889 or NODE_1_826870_828063 or NODE_1_1290688_1289486 or NODE_2_265083_263920 or NODE_32_81597_80437 or NODE_43_6507_7667

8. (S)-Hydroxydecanoyl-CoA:NAD+ oxidoreductase (rxn03244_c0), EC 1.1.1.35
   NAD + (S)-Hydroxydecanoyl-CoA <-> H+ + NADH + 3-Oxodecanoyl-CoA  (cytosol)
   Genes: (NODE_1_28920_31061 or NODE_32_83796_81610 or NODE_43_4308_6494) and NODE_1_825034_826449

9. myristoyl-CoA:acetylCoA C-myristoyltransferase (rxn02804_c0), EC 2.3.1.16
   Acetyl-CoA + Myristoyl-CoA <-> CoA + 3-Oxopalmitoyl-CoA  (cytosol)
   Genes: NODE_1_27610_28917 or NODE_1_1419717_1420889 or NODE_1_826870_828063 or NODE_1_1290688_1289486 or NODE_2_265083_263920 or NODE_32_81597_80437 or NODE_43_6507_7667

10. (S)-3-Hydroxyhexadecanoyl-CoA:NAD+ oxidoreductase (rxn03239_c0), EC 1.1.1.35
   NAD + (S)-3-Hydroxyhexadecanoyl-CoA <-> H+ + NADH + 3-Oxopalmitoyl-CoA  (cytosol)
   Genes: (NODE_1_28920_31061 or NODE_32_83796_81610 or NODE_43_4308_6494) and NODE_1_825034_826449

11. Decanoyl-CoA:acetyl-CoA C-acyltransferase (rxn03243_c0), EC 2.3.1.16
   Acetyl-CoA + Decanoyl-CoA <-> CoA + 3-Oxododecanoyl-CoA  (cytosol)
   Genes: NODE_1_27610_28917 or NODE_1_1419717_1420889 or NODE_1_826870_828063 or NODE_1_1290688_1289486 or NODE_2_265083_263920 or NODE_32_81597_80437 or NODE_43_6507_7667

12. (S)-3-Hydroxydodecanoyl-CoA:NAD+ oxidoreductase (rxn03242_c0), EC 1.1.1.35
   NAD + (S)-3-Hydroxydodecanoyl-CoA <-> H+ + NADH + 3-Oxododecanoyl-CoA  (cytosol)
   Genes: (NODE_1_28920_31061 or NODE_32_83796_81610 or NODE_43_4308_6494) and NODE_1_825034_826449

13. Hexanoyl-CoA:acetyl-CoA C-acyltransferase (rxn03248_c0), EC 2.3.1.16
   Acetyl-CoA + Hexanoyl-CoA <-> CoA + 3-Oxooctanoyl-CoA  (cytosol)
   Genes: NODE_1_27610_28917 or NODE_1_1419717_1420889 or NODE_1_826870_828063 or NODE_1_1290688_1289486 or NODE_2_265083_263920 or NODE_32_81597_80437 or NODE_43_6507_7667

14. (S)-Hydroxyoctanoyl-CoA:NAD+ oxidoreductase (rxn03246_c0), EC 1.1.1.35
   NAD + (S)-Hydroxyoctanoyl-CoA <-> H+ + NADH + 3-Oxooctanoyl-CoA  (cytosol)
   Genes: (NODE_1_28920_31061 or NODE_32_83796_81610 or NODE_43_4308_6494) and NODE_1_825034_826449

15. rxn03796 (rxn03796_c0), EC 2.3.1.16
   CoA + Benzoyl acetyl-CoA <-> H+ + Acetyl-CoA + Benzoyl-CoA  (cytosol)
   Genes: NODE_1_27610_28917 or NODE_1_1419717_1420889 or NODE_1_826870_828063 or NODE_1_1290688_1289486 or NODE_2_265083_263920 or NODE_32_81597_80437 or NODE_43_6507_7667

16. Acyl-CoA:acetyl-CoA C-acyltransferase (rxn05831_c0), EC 2.3.1.16
   Acetyl-CoA + Acyl-CoA <-> CoA + 3-Oxoacyl-CoA  (cytosol)
   Genes: NODE_1_27610_28917 or NODE_1_1419717_1420889 or NODE_1_826870_828063 or NODE_1_1290688_1289486 or NODE_2_265083_263920 or NODE_32_81597_80437 or NODE_43_6507_7667

17. (3S)-3-Hydroxyacyl-CoA:NAD+ oxidoreductase (rxn06037_c0), EC 1.1.1.35
   NAD + (S)-3-Hydroxyacyl-CoA <-> H+ + NADH + 3-Oxoacyl-CoA  (cytosol)
   Genes: (NODE_1_28920_31061 or NODE_32_83796_81610 or NODE_43_4308_6494) and NODE_1_825034_826449

18. Lauroyl-CoA:acetyl-CoA C-acyltransferase (rxn06510_c0), EC 2.3.1.16
   Acetyl-CoA + Lauroyl-CoA <-> CoA + 3-Oxotetradecanoyl-CoA  (cytosol)
   Genes: NODE_1_27610_28917 or NODE_1_1419717_1420889 or NODE_1_826870_828063 or NODE_1_1290688_1289486 or NODE_2_265083_263920 or NODE_32_81597_80437 or NODE_43_6507_7667

19. (S)-3-Hydroxytetradecanoyl-CoA:NAD+ oxidoreductase (rxn06777_c0), EC 1.1.1.35
   H+ + NADH + 3-Oxotetradecanoyl-CoA -> NAD + (S)-3-Hydroxytetradecanoyl-CoA  (cytosol)
   Genes: (NODE_1_28920_31061 or NODE_32_83796_81610 or NODE_43_4308_6494) and NODE_1_825034_826449

20. (S)-3-Hydroxytetradecanoyl-CoA hydro-lyase (rxn03241_c0), EC 4.2.1.17
   (S)-3-Hydroxytetradecanoyl-CoA <-> H2O + (2E)-Tetradecenoyl-CoA  (cytosol)
   Genes: (NODE_1_28920_31061 or NODE_32_83796_81610 or NODE_43_4308_6494) and NODE_1_823514_824236

21. Tetradecanoyl-CoA:(acceptor) 2,3-oxidoreductase (rxn02803_c0), EC 1.3.8.8
   H+ + FAD + Myristoyl-CoA <-> FADH2 + (2E)-Tetradecenoyl-CoA  (cytosol)
   Genes: NODE_3_14554_12113

22. rxn07681 (rxn07681_c0), EC 2.3.1.16
   Acetyl-CoA + OPC6-CoA <-> CoA + 3-Oxo-OPC8-CoA  (cytosol)
   Genes: NODE_1_27610_28917 or NODE_1_1419717_1420889 or NODE_1_826870_828063 or NODE_1_1290688_1289486 or NODE_2_265083_263920 or NODE_32_81597_80437 or NODE_43_6507_7667

23. rxn07680 (rxn07680_c0), EC 1.1.1.35
   NAD + 3-Hydroxy-OPC8-CoA <-> H+ + NADH + 3-Oxo-OPC8-CoA  (cytosol)
   Genes: (NODE_1_28920_31061 or NODE_32_83796_81610 or NODE_43_4308_6494) and NODE_1_825034_826449

24. rxn07685 (rxn07685_c0), EC 2.3.1.16
   Acetyl-CoA + OPC4-CoA <-> CoA + 3-Oxo-OPC6-CoA  (cytosol)
   Genes: NODE_1_27610_28917 or NODE_1_1419717_1420889 or NODE_1_826870_828063 or NODE_1_1290688_1289486 or NODE_2_265083_263920 or NODE_32_81597_80437 or NODE_43_6507_7667

25. rxn07684 (rxn07684_c0), EC 1.1.1.35
   NAD + 3-Hydroxy-OPC6-CoA <-> H+ + NADH + 3-Oxo-OPC6-CoA  (cytosol)
   Genes: (NODE_1_28920_31061 or NODE_32_83796_81610 or NODE_43_4308_6494) and NODE_1_825034_826449

26. rxn07689 (rxn07689_c0), EC 2.3.1.16
   Acetyl-CoA + (+)-7-Isojasmonic acid CoA <-> CoA + 3-Oxo-OPC4-CoA  (cytosol)
   Genes: NODE_1_27610_28917 or NODE_1_1419717_1420889 or NODE_1_826870_828063 or NODE_1_1290688_1289486 or NODE_2_265083_263920 or NODE_32_81597_80437 or NODE_43_6507_7667

27. rxn07688 (rxn07688_c0), EC 1.1.1.35
   NAD + 3-Hydroxy-OPC4-CoA <-> H+ + NADH + 3-Oxo-OPC4-CoA  (cytosol)
   Genes: (NODE_1_28920_31061 or NODE_32_83796_81610 or NODE_43_4308_6494) and NODE_1_825034_826449

28. rxn07727 (rxn07727_c0), EC 2.3.1.16
   Acetyl-CoA + (4Z,7Z,10Z,13Z,16Z,19Z)-Docosahexaenoyl-CoA <-> CoA + (6Z,9Z,12Z,15Z,18Z,21Z)-3-Oxotetracosahexa-6,9,12,15,18,21-enoyl-CoA  (cytosol)
   Genes: NODE_1_27610_28917 or NODE_1_1419717_1420889 or NODE_1_826870_828063 or NODE_1_1290688_1289486 or NODE_2_265083_263920 or NODE_32_81597_80437 or NODE_43_6507_7667

29. rxn07743 (rxn07743_c0), EC 2.3.1.16
   Acetyl-CoA + (4Z,7Z,10Z,13Z,16Z)-Docosapentaenoyl-CoA <-> CoA + (6Z,9Z,12Z,15Z,18Z)-3-Oxotetracosapenta-6,9,12,15,18-enoyl-CoA  (cytosol)
   Genes: NODE_1_27610_28917 or NODE_1_1419717_1420889 or NODE_1_826870_828063 or NODE_1_1290688_1289486 or NODE_2_265083_263920 or NODE_32_81597_80437 or NODE_43_6507_7667

30. 7-methyl-3-oxo-6-octenoyl-CoA:acetyl-CoA C-acyltransferase (rxn07880_c0), EC 2.3.1.16
   CoA + 7-Methyl-3-oxo-6-octenoyl-CoA <-> Acetyl-CoA + 5-Methylhex-4-enoyl-CoA  (cytosol)
   Genes: NODE_1_27610_28917 or NODE_1_1419717_1420889 or NODE_1_826870_828063 or NODE_1_1290688_1289486 or NODE_2_265083_263920 or NODE_32_81597_80437 or NODE_43_6507_7667

31. 3-methylcrotonyl-CoA:acetyl-CoA C-acyltransferase (rxn07884_c0), EC 2.3.1.16
   CoA + 5-Methyl-3-oxo-4-hexenoyl-CoA <-> H+ + Acetyl-CoA + Dimethylacryloyl-CoA  (cytosol)
   Genes: NODE_1_27610_28917 or NODE_1_1419717_1420889 or NODE_1_826870_828063 or NODE_1_1290688_1289486 or NODE_2_265083_263920 or NODE_32_81597_80437 or NODE_43_6507_7667

32. 3-Hydroxyisopentyl-CoA hydro-lyase (rxn02888_c0), EC 4.2.1.17
   3-Hydroxyisovaleryl-CoA <-> H2O + H+ + Dimethylacryloyl-CoA  (cytosol)
   Genes: (NODE_1_28920_31061 or NODE_32_83796_81610 or NODE_43_4308_6494) and NODE_1_823514_824236

33. Butanoate:CoA ligase (AMP-forming) (rxn00873_c0), EC 6.2.1.3
   ATP + CoA + Butyrate -> PPi + H+ + AMP + Butyryl-CoA  (cytosol)
   Genes: NODE_1_484050_485732 or NODE_22_71710_70094

34. (S)-3-Hydroxybutanoyl-CoA:NAD+ oxidoreductase (rxn01451_c0), EC 1.1.1.35
   NAD + (S)-3-Hydroxybutyryl-CoA <-> H+ + NADH + Acetoacetyl-CoA  (cytosol)
   Genes: (NODE_1_28920_31061 or NODE_32_83796_81610 or NODE_43_4308_6494) and NODE_1_825034_826449

35. 3-Hydroxypropionyl-CoA hydro-lyase (rxn02181_c0), EC 4.2.1.17
   3-Hydroxypropanoyl-CoA <-> H2O + Acrylyl-CoA  (cytosol)
   Genes: (NODE_1_28920_31061 or NODE_32_83796_81610 or NODE_43_4308_6494) and NODE_1_823514_824236

36. Octanoyl-CoA:oxygen 2-oxidoreductase (rxn02679_c0), EC 1.3.8.8
   H+ + FAD + Octanoyl-CoA <-> FADH2 + (2E)-Octenoyl-CoA  (cytosol)
   Genes: NODE_3_14554_12113

37. (S)-Hydroxyoctanoyl-CoA hydro-lyase (rxn03247_c0), EC 4.2.1.17
   (S)-Hydroxyoctanoyl-CoA <-> H2O + (2E)-Octenoyl-CoA  (cytosol)
   Genes: (NODE_1_28920_31061 or NODE_32_83796_81610 or NODE_43_4308_6494) and NODE_1_823514_824236

38. Lauroyl-CoA:(acceptor) 2,3-oxidoreductase (rxn02720_c0), EC 1.3.8.8
   H+ + FAD + Lauroyl-CoA <-> FADH2 + (2E)-Dodecenoyl-CoA  (cytosol)
   Genes: NODE_3_14554_12113

39. (S)-3-Hydroxydodecanoyl-CoA hydro-lyase (rxn02911_c0), EC 4.2.1.17
   (S)-3-Hydroxydodecanoyl-CoA <-> H2O + (2E)-Dodecenoyl-CoA  (cytosol)
   Genes: (NODE_1_28920_31061 or NODE_32_83796_81610 or NODE_43_4308_6494) and NODE_1_823514_824236

40. (2S,3S)-3-Hydroxy-2-methylbutanoyl-CoA hydro-liase (rxn02934_c0), EC 4.2.1.17
   2-methyl-3-hydroxy-butyryl-CoA <-> H2O + Tiglyl-CoA  (cytosol)
   Genes: (NODE_1_28920_31061 or NODE_32_83796_81610 or NODE_43_4308_6494) and NODE_1_823514_824236

41. 2-methyl-branched-chain-acyl-CoA:NAD+ 2-oxidoreductase (rxn02267_c0), EC 1.3.8.5, 1.3.1.52
   H+ + NADH + Tiglyl-CoA -> NAD + 2-Methylbutyryl-CoA  (cytosol)

42. Enoyl-CoA-hydratase-1 (rxn13450_c0), EC 4.2.1.17
   H2O + H+ + Tiglyl-CoA <-> 3-Hydroxy-2-methyl-butyryl-CoA  (cytosol)
   Genes: (NODE_1_28920_31061 or NODE_32_83796_81610 or NODE_43_4308_6494) and NODE_1_823514_824236

43. (S)-3-Hydroxyisobutyryl-CoA hydro-lyase (rxn02949_c0), EC 4.2.1.17
   H2O + Methacrylyl-CoA <-> (S)-3-Hydroxyisobutyryl-CoA  (cytosol)
   Genes: (NODE_1_28920_31061 or NODE_32_83796_81610 or NODE_43_4308_6494) and NODE_1_823514_824236

44. (S)-3-Hydroxyhexadecanoyl-CoA hydro-lyase (rxn03240_c0), EC 4.2.1.17
   (S)-3-Hydroxyhexadecanoyl-CoA <-> H2O + (2E)-Hexadecenoyl-CoA  (cytosol)
   Genes: (NODE_1_28920_31061 or NODE_32_83796_81610 or NODE_43_4308_6494) and NODE_1_823514_824236

45. (S)-Hydroxydecanoyl-CoA hydro-lyase (rxn03245_c0), EC 4.2.1.17
   (S)-Hydroxydecanoyl-CoA <-> H2O + (2E)-Decenoyl-CoA  (cytosol)
   Genes: (NODE_1_28920_31061 or NODE_32_83796_81610 or NODE_43_4308_6494) and NODE_1_823514_824236

46. Decanoyl-CoA:(acceptor) 2,3-oxidoreductase (rxn03253_c0), EC 1.3.8.8
   H+ + FAD + Decanoyl-CoA <-> FADH2 + (2E)-Decenoyl-CoA  (cytosol)
   Genes: NODE_3_14554_12113

47. (S)-Hydroxyhexanoyl-CoA hydro-lyase (rxn03250_c0), EC 4.2.1.17
   (S)-Hydroxyhexanoyl-CoA <-> H2O + (2E)-Hexenoyl-CoA  (cytosol)
   Genes: (NODE_1_28920_31061 or NODE_32_83796_81610 or NODE_43_4308_6494) and NODE_1_823514_824236

48. Hexanoyl-CoA:(acceptor) 2,3-oxidoreductase (rxn03251_c0), EC 1.3.8.8
   H+ + FAD + Hexanoyl-CoA <-> FADH2 + (2E)-Hexenoyl-CoA  (cytosol)
   Genes: NODE_3_14554_12113

49. 3alpha,7alpha,24-trihydroxy-5beta-cholestanoyl-CoA:NAD+ oxidoreductase (rxn03287_c0), EC 1.1.1.35
   NAD + 3alpha,7alpha,24-Trihydroxy-5beta-cholestanoyl-CoA <-> H+ + NADH + 3alpha,7alpha-Dihydroxy-5beta-24-oxocholestanoyl-CoA  (cytosol)
   Genes: (NODE_1_28920_31061 or NODE_32_83796_81610 or NODE_43_4308_6494) and NODE_1_825034_826449

50. acetyl-CoA C-acyltransferase, putative / 3-ketoacyl-CoA thiolase, putative (rxn03288_c0), EC 2.3.1.16
   CoA + 3alpha,7alpha-Dihydroxy-5beta-24-oxocholestanoyl-CoA -> Propionyl-CoA + Chenodeoxyglycocholoyl-CoA  (cytosol)
   Genes: NODE_1_27610_28917 or NODE_1_1419717_1420889 or NODE_1_826870_828063 or NODE_1_1290688_1289486 or NODE_2_265083_263920 or NODE_32_81597_80437 or NODE_43_6507_7667

51. 3alpha,7alpha,12alpha,24-tetrahydroxy-5beta-cholestanoyl-CoA:NAD+ oxidoreductase (rxn03289_c0), EC 1.1.1.35
   NAD + 3alpha,7alpha,12alpha,24-Tetrahydroxy-5beta-cholestanoyl-CoA <-> H+ + NADH + 3alpha,7alpha,12alpha-Trihydroxy-5beta-24-oxocholestanoyl-CoA  (cytosol)
   Genes: (NODE_1_28920_31061 or NODE_32_83796_81610 or NODE_43_4308_6494) and NODE_1_825034_826449

52. 3alpha,7alpha,12alpha,24-tetrahydroxy-5beta-cholestanoyl-CoA:NAD+ oxidoreductase (rxn15495_c0), EC 1.1.1.35
   NAD + (24R,25R)-3alpha,7alpha,12alpha,24-Tetrahydroxy-5beta-cholestan-26- oyl-CoA <-> H+ + NADH + 3alpha,7alpha,12alpha-Trihydroxy-5beta-24-oxocholestanoyl-CoA  (cytosol)
   Genes: (NODE_1_28920_31061 or NODE_32_83796_81610 or NODE_43_4308_6494) and NODE_1_825034_826449

53. (3S)-3-Hydroxyacyl-CoA:NAD+ oxidoreductase (rxn03860_c0), EC 1.1.1.35
   NAD + (Hydroxymethylphenyl)succinyl-CoA <-> H+ + NADH + Benzoylsuccinyl-CoA  (cytosol)
   Genes: (NODE_1_28920_31061 or NODE_32_83796_81610 or NODE_43_4308_6494) and NODE_1_825034_826449

54. cis-2-Methyl-5-isopropylhexa-2,5-dienoyl-CoA hydro-lyase (rxn04274_c0), EC 4.2.1.17
   H2O + cis-2-Methyl-5-isopropylhexa-2,5-dienoyl-CoA <-> 3-Hydroxy-2,6-dimethyl-5-methylene-heptanoyl-CoA  (cytosol)
   Genes: (NODE_1_28920_31061 or NODE_32_83796_81610 or NODE_43_4308_6494) and NODE_1_823514_824236

55. trans-2-Methyl-5-isopropylhexa-2,5-dienoyl-CoA hydro-lyase (rxn04275_c0), EC 4.2.1.17
   H2O + trans-2-Methyl-5-isopropylhexa-2,5-dienoyl-CoA <-> 3-Hydroxy-2,6-dimethyl-5-methylene-heptanoyl-CoA  (cytosol)
   Genes: (NODE_1_28920_31061 or NODE_32_83796_81610 or NODE_43_4308_6494) and NODE_1_823514_824236

56. (S)-3-hydroxyacyl-CoA:NAD+ oxidoreductase (rxn04750_c0), EC 1.1.1.35
   H+ + NADH + 3-Oxoadipyl-CoA -> NAD + (3S)-3-Hydroxyadipyl-CoA  (cytosol)
   Genes: (NODE_1_28920_31061 or NODE_32_83796_81610 or NODE_43_4308_6494) and NODE_1_825034_826449

57. (3S)-3-hydroxyacyl-CoA hydro-lyase (rxn04751_c0), EC 4.2.1.17
   H2O + 5-Carboxy-2-pentenoyl-CoA <-> H+ + (3S)-3-Hydroxyadipyl-CoA  (cytosol)
   Genes: (NODE_1_28920_31061 or NODE_32_83796_81610 or NODE_43_4308_6494) and NODE_1_823514_824236

58. (3S)-3-Hydroxyacyl-CoA hydro-lyase (rxn06216_c0), EC 4.2.1.17
   (S)-3-Hydroxyacyl-CoA <-> H2O + trans-2-Enoyl-CoA  (cytosol)
   Genes: (NODE_1_28920_31061 or NODE_32_83796_81610 or NODE_43_4308_6494) and NODE_1_823514_824236

59. (3R)-3-Hydroxyacyl-CoA hydro-lyase (rxn06347_c0), EC 4.2.1.17
   (R)-3-Hydroxyacyl-CoA <-> H2O + cis-2,3-Dehydroacyl-CoA  (cytosol)
   Genes: (NODE_1_28920_31061 or NODE_32_83796_81610 or NODE_43_4308_6494) and NODE_1_823514_824236

60. rxn07679 (rxn07679_c0), EC 4.2.1.17
   3-Hydroxy-OPC8-CoA <-> H2O + trans-2-Enoyl-OPC8-CoA  (cytosol)
   Genes: (NODE_1_28920_31061 or NODE_32_83796_81610 or NODE_43_4308_6494) and NODE_1_823514_824236

61. rxn07683 (rxn07683_c0), EC 4.2.1.17
   3-Hydroxy-OPC6-CoA <-> H2O + trans-2-Enoyl-OPC6-CoA  (cytosol)
   Genes: (NODE_1_28920_31061 or NODE_32_83796_81610 or NODE_43_4308_6494) and NODE_1_823514_824236

62. rxn07687 (rxn07687_c0), EC 4.2.1.17
   3-Hydroxy-OPC4-CoA <-> H2O + trans-2-Enoyl-OPC4-CoA  (cytosol)
   Genes: (NODE_1_28920_31061 or NODE_32_83796_81610 or NODE_43_4308_6494) and NODE_1_823514_824236

63. 3-hydroxy-5-methylhex-4-enoyl-CoA hydro-lyase (rxn07882_c0), EC 4.2.1.17
   H2O + (2E)-5-Methylhexa-2,4-dienoyl-CoA <-> 3-Hydroxy-5-methylhex-4-enoyl-CoA  (cytosol)
   Genes: (NODE_1_28920_31061 or NODE_32_83796_81610 or NODE_43_4308_6494) and NODE_1_823514_824236

64. 3-hydroxy-5-methylhex-4-enoyl-CoA:NAD+ oxidoreductase (rxn07883_c0), EC 1.1.1.35
   NAD + 3-Hydroxy-5-methylhex-4-enoyl-CoA <-> H+ + NADH + 5-Methyl-3-oxo-4-hexenoyl-CoA  (cytosol)
   Genes: (NODE_1_28920_31061 or NODE_32_83796_81610 or NODE_43_4308_6494) and NODE_1_825034_826449

65. 3-hydroxyacyl-CoA dehydratase (3-hydroxyoctadecanoyl-CoA) (rxn08413_c0), EC 4.2.1.17
   (S)-3-Hydroxyoctadecanoyl-CoA <-> H2O + (2E)-Octadecenoyl-CoA  (cytosol)
   Genes: (NODE_1_28920_31061 or NODE_32_83796_81610 or NODE_43_4308_6494) and NODE_1_823514_824236

66. 3-hydroxyacyl-CoA dehydrogenase (3-oxooctadecanoyl-CoA) (rxn08700_c0), EC 1.1.1.35
   NAD + (S)-3-Hydroxyoctadecanoyl-CoA -> H+ + NADH + 3-Oxostearoyl-CoA  (cytosol)
   Genes: (NODE_1_28920_31061 or NODE_32_83796_81610 or NODE_43_4308_6494) and NODE_1_825034_826449

67. 3-ketoacyl-CoA thiolase (rxn08767_c0), EC 2.3.1.16
   CoA + 3-Oxostearoyl-CoA -> H+ + Acetyl-CoA + Palmitoyl-CoA  (cytosol)
   Genes: NODE_1_27610_28917 or NODE_1_1419717_1420889 or NODE_1_826870_828063 or NODE_1_1290688_1289486 or NODE_2_265083_263920 or NODE_32_81597_80437 or NODE_43_6507_7667

68. Palmitoyl-CoA:oxygen 2-oxidoreductase (rxn00946_c0), EC 1.3.8.8
   H+ + FAD + Palmitoyl-CoA -> FADH2 + (2E)-Hexadecenoyl-CoA  (cytosol)
   Genes: NODE_3_14554_12113

69. Enoyl-CoA hydratase (rxn11152_c0), EC 4.2.1.17
   H2O + H+ + Methacrylyl-CoA <-> 3-Hydroxyisobutyryl-CoA  (cytosol)
   Genes: (NODE_1_28920_31061 or NODE_32_83796_81610 or NODE_43_4308_6494) and NODE_1_823514_824236

70. 3-Hydroxy-2-methylpropanoate:NAD+ oxidoreductase (rxn15510_c0), EC 1.1.1.35
   NAD + (2R)-3-hydroxy-2-methylpropanoate <-> H+ + NADH + (2S)-2-methyl-3-oxopropanoate  (cytosol)
   Genes: (NODE_1_28920_31061 or NODE_32_83796_81610 or NODE_43_4308_6494) and NODE_1_825034_826449

Genes: NODE_1_27610_28917, NODE_1_1419717_1420889, NODE_1_826870_828063, NODE_1_1290688_1289486, NODE_2_265083_263920, NODE_32_81597_80437, NODE_43_6507_7667, NODE_1_484050_485732, NODE_22_71710_70094, NODE_3_14554_12113, NODE_1_28920_31061, NODE_32_83796_81610, NODE_43_4308_6494, NODE_1_825034_826449, NODE_1_823514_824236